Butanoate metabolism in an organism or community that the file does not name
Subsystem of NT5004 (franciscozorrilla/melanie_screen_GEMs), a genome-scale metabolic model of an organism or community that the file does not name. It holds 4 reactions and 4 genes.
The model file names no subsystems; reactions are grouped by the subsystem or pathway that their identifiers have in BiGG, VMH, KEGG or MetaCyc, so a group may be only a fragment of its pathway.

- NAD+ + R R 2 3 Butanediol ⇌ H+ + NADH + R Acetoin in the cytosol. R R  butanediol dehydrogenase (EC 1.1.1.4), encoded by NZ_CP040530_1_2331.
- ATP + Butyrate (n-C4:0) → ADP + Butanoyl phosphate in the cytosol. Butyrate kinase (EC 2.7.2.7), encoded by NZ_CP040530_1_410.
- Butanoyl-CoA + Phosphate ⇌ CoA + Butanoyl phosphate in the cytosol. Phosphate butyryltransferase (EC 2.3.1.19), encoded by NZ_CP040530_1_409.
- CO2 + H2O ⇌ H+ + Bicarbonate in the cytosol. HCO3 equilibration reaction (EC 4.2.1.1), encoded by NZ_CP040530_1_4420 (can also be spontaneous).

Genes: NZ_CP040530_1_2331, NZ_CP040530_1_410, NZ_CP040530_1_4420, NZ_CP040530_1_409